Reactions with no subsystem in Clostridium saudiense (part 9 of 12)
Subsystem of communityA_1414720_3_modelXA_1313290_3_model (LuisSoares/MMinte), a genome-scale metabolic model of Clostridium saudiense. It holds 1940 reactions and 1225 genes.

1346. N D 1 carboxyethyl beta alanine NAD oxidoreductase beta alanine forming (modelB_rxn00655_c0)
   H2O + NAD + beta Alanopine ⇌ NADH + Pyruvate + H + beta Alanine  (cytosol_0)
   Genes: RefSeq.1313290.3.CP005079.CDS.557215.557667.rev or (fig|1313290.3.peg.1665) or (fig|1313290.3.peg.571)

1347. S Lactate NAD oxidoreductase (modelB_rxn00499_c0)
   NAD + L Lactate ⇌ NADH + Pyruvate + H  (cytosol_0)
   Genes: (RefSeq.1313290.3.CP005079.CDS.1407843.1408784.fwd or (fig|1313290.3.peg.1472)) or (RefSeq.1313290.3.CP005079.CDS.1407843.1408784.fwd or (fig|1313290.3.peg.1472))

1348. L Cysteine hydrogen sulfide lyase deaminating pyruvate forming (modelB_rxn00566_c0)
   H2O + L Cysteine ⇌ NH3 + Pyruvate + H + H2S  (cytosol_0)
   Genes: fig|1313290.3.peg.845

1349. 2 dehydro 3 deoxy D gluconate 6 phosphate D glyceraldehyde 3 phosphate lyase (modelB_rxn03884_c0)
   2 Keto 3 deoxy 6 phosphogluconate ⇌ Pyruvate + Glyceraldehyde3 phosphate  (cytosol_0)
   Genes: (fig|1313290.3.peg.838) and ((fig|1313290.3.peg.838) or RefSeq.1313290.3.CP005079.CDS.788704.789681.fwd)

1350. Lactate ferricytochrome c 2 oxidoreductase (modelB_rxn00146_c0)
   2 Cytochrome c3 + D Lactate ⇌ Pyruvate + 2 H + 2 Cytochrome c2  (cytosol_0)
   Genes: (fig|1313290.3.peg.302) or (fig|1313290.3.peg.1098) or (fig|1313290.3.peg.1451) or RefSeq.1313290.3.CP005079.CDS.1379907.1380890.rev or RefSeq.1313290.3.CP005079.CDS.1039703.1040695.rev

1351. Lactate NAD oxidoreductase (modelB_rxn00500_c0)
   NAD + D Lactate ⇌ NADH + Pyruvate + H  (cytosol_0)
   Genes: ((fig|1313290.3.peg.302) or (fig|1313290.3.peg.1098) or (fig|1313290.3.peg.1451) or RefSeq.1313290.3.CP005079.CDS.1379907.1380890.rev or RefSeq.1313290.3.CP005079.CDS.1039703.1040695.rev) or ((fig|1313290.3.peg.302) or (fig|1313290.3.peg.1098) or (fig|1313290.3.peg.1451) or RefSeq.1313290.3.CP005079.CDS.1379907.1380890.rev or RefSeq.1313290.3.CP005079.CDS.1039703.1040695.rev)

1352. S Lactate ferricytochrome c 2 oxidoreductase (modelB_rxn00145_c0)
   2 Cytochrome c3 + L Lactate ⇌ Pyruvate + 2 H + 2 Cytochrome c2  (cytosol_0)
   Genes: RefSeq.1313290.3.CP005079.CDS.1407843.1408784.fwd or (fig|1313290.3.peg.1472)

1353. L Alanine NAD oxidoreductase deaminating (modelB_rxn00278_c0)
   H2O + NAD + L Alanine ⇌ NADH + NH3 + Pyruvate + H  (cytosol_0)
   Genes: (fig|1313290.3.peg.663) or RefSeq.1313290.3.CP005079.CDS.639928.641055.rev

1354. 4 hydroxy 2 oxoglutarate glyoxylate lyase pyruvate forming (modelB_rxn00328_c0)
   4 Hydroxy 2 oxoglutarate ⇌ Pyruvate + Glyoxalate  (cytosol_0)
   Genes: ((fig|1313290.3.peg.838) and ((fig|1313290.3.peg.838) or RefSeq.1313290.3.CP005079.CDS.788704.789681.fwd)) or (fig|1313290.3.peg.838)

1355. 1 Deoxy D xylulose 5 phosphate pyruvate lyase carboxylating (modelB_rxn03909_c0)
   Pyruvate + H + Glyceraldehyde3 phosphate → CO2 + 1 deoxy D xylulose5 phosphate  (cytosol_0)
   Genes: (fig|1313290.3.peg.451) or (fig|1313290.3.peg.452)

1356. thiazole phosphate synthesis (modelB_rxn09310_c0)
   ATP + L Tyrosine + L Cysteine + 1 deoxy D xylulose5 phosphate → H2O + CO2 + PPi + AMP + L Alanine + 2 H + 4 Methyl 5 2 phosphoethyl thiazole + 4 Hydroxy benzylalcohol  (cytosol_0)
   Genes: unknown genes and (RefSeq_._1313290_._3_._CP005079_._CDS_._98979_._99401_._fwd or RefSeq_._1313290_._3_._CP005079_._CDS_._98252_._98986_._fwd or RefSeq_._1313290_._3_._CP005079_._CDS_._87343_._88554_._fwd) and unknown genes and RefSeq_._1313290_._3_._CP005079_._CDS_._99388_._100590_._fwd

1357. methionyl aminopeptidase (modelB_rxn12644_c0)
   H2O + ala L Thr L ⇌ L Alanine + L Threonine  (cytosol_0)
   Genes: ((fig|1313290.3.peg.1654) or RefSeq.1313290.3.CP005079.CDS.1592275.1593027.rev or RefSeq.1313290.3.CP005079.CDS.721461.722231.rev or (fig|1313290.3.peg.757)) or (fig|1313290.3.peg.22)

1358. RXN0 6976c (modelB_rxn12639_c0)
   H2O + Ala Gln ⇌ L Alanine + L Glutamine  (cytosol_0)
   Genes: ((fig|1313290.3.peg.1654) or RefSeq.1313290.3.CP005079.CDS.1592275.1593027.rev or RefSeq.1313290.3.CP005079.CDS.721461.722231.rev or (fig|1313290.3.peg.757)) or (fig|1313290.3.peg.22)

1359. methionyl aminopeptidase (modelB_rxn12640_c0)
   H2O + ala L glu L ⇌ L Glutamate + L Alanine  (cytosol_0)
   Genes: ((fig|1313290.3.peg.1654) or RefSeq.1313290.3.CP005079.CDS.1592275.1593027.rev or RefSeq.1313290.3.CP005079.CDS.721461.722231.rev or (fig|1313290.3.peg.757)) or (fig|1313290.3.peg.22)

1360. 4 Hydroxy L glutamate 2 oxoglutarate aminotransferase (modelB_rxn02339_c0)
   2 Oxoglutarate + 4 Hydroxy L glutamate ⇌ L Glutamate + 4 Hydroxy 2 oxoglutarate  (cytosol_0)
   Genes: (fig|1313290.3.peg.189) or RefSeq.1313290.3.CP005079.CDS.1735664.1736737.fwd

1361. L Aspartate 2 oxoglutarate aminotransferase (modelB_rxn00260_c0)
   2 Oxoglutarate + L Aspartate ⇌ L Glutamate + Oxaloacetate  (cytosol_0)
   Genes: (fig|1313290.3.peg.189) or RefSeq.1313290.3.CP005079.CDS.1735664.1736737.fwd

1362. ATP L glutamate 1 phosphotransferase (modelB_rxn00181_c0)
   ATP + L Glutamate + H ⇌ ADP + L Glutamyl 1 phosphate  (cytosol_0)
   Genes: (fig|1313290.3.peg.986) or RefSeq.1313290.3.CP005079.CDS.917508.918707.rev

1363. glutamate racemase (modelB_rxn00193_c0)
   L Glutamate ⇌ D Glutamate  (cytosol_0)
   Genes: RefSeq.1313290.3.CP005079.CDS.671390.672139.rev or (fig|1313290.3.peg.696)

1364. UDP N acetylmuramoyl L alanine D glutamate ligaseADP forming (modelB_rxn02008_c0)
   ATP + D Glutamate + UDP N acetylmuramoyl L alanine → ADP + Phosphate + H + UDP N acetylmuramoyl L alanyl D glutamate  (cytosol_0)
   Genes: RefSeq.1313290.3.CP005079.CDS.120449.121723.fwd or (fig|1313290.3.peg.127)

1365. UDP N acetylmuramoyl L alanyl D glutamate L lysine gamma ligase ADP forming (modelB_rxn02009_c0)
   ATP + L Lysine + UDP N acetylmuramoyl L alanyl D glutamate ⇌ ADP + Phosphate + H + UDP N acetylmuramoyl L alanyl D glutamyl L lysine  (cytosol_0)
   Genes: (fig|1313290.3.peg.94) or RefSeq.1313290.3.CP005079.CDS.90411.90965.fwd

1366. UDP N acetylmuramoyl L alanyl D glutamate L meso 2 6 diaminoheptanedioate gamma ligase ADP forming (modelB_rxn02011_c0)
   ATP + meso 2 6 Diaminopimelate + UDP N acetylmuramoyl L alanyl D glutamate → ADP + Phosphate + H + UDP N acetylmuramoyl L alanyl D gamma glutamyl meso 2 6 diaminopimelate  (cytosol_0)
   Genes: RefSeq_._1313290_._3_._CP005079_._CDS_._550996_._552462_._rev

1367. UDP N acetylmuramoyl L alanyl D glutamyl meso 2 6 diaminoheptanedioate D alanyl D alanine ligaseADP forming (modelB_rxn03164_c0)
   ATP + Ala + UDP N acetylmuramoyl L alanyl D gamma glutamyl meso 2 6 diaminopimelate → ADP + Phosphate + H + UDP N acetylmuramoyl L alanyl D glutamyl 6 carboxy L lysyl D alanyl D alanine  (cytosol_0)
   Genes: unknown gene

1368. 7 8 dihydropteroate L glutamate ligase ADP forming (modelB_rxn01603_c0)
   ATP + L Glutamate + Dihydropteroate → ADP + Phosphate + H + Dihydrofolate  (cytosol_0)
   Genes: (fig|1313290.3.peg.1183) and (RefSeq.1313290.3.CP005079.CDS.1124994.1126217.rev or (fig|1313290.3.peg.1183))

1369. glutathione gamma glutamylaminopeptidase (modelB_rxn00350_c0)
   L Glutamate + Cys Gly → H2O + GSH  (cytosol_0)
   Genes: unknown gene

1370. CoA glutathione NADP oxidoreductase disulfide forming (modelB_rxn03980_c0)
   NADP + CoA + GSH ⇌ NADPH + CoA glutathione  (cytosol_0)
   Genes: fig|1313290.3.peg.1702

1371. Thiosulfate thiol sulfurtransferase (modelB_rxn06060_c0)
   2 GSH + H2S2O3 ⇌ H + Sulfite + Oxidized glutathione + H2S  (cytosol_0)
   Genes: RefSeq_._1313290_._3_._CP005079_._CDS_._98979_._99401_._fwd or RefSeq_._1313290_._3_._CP005079_._CDS_._98252_._98986_._fwd or RefSeq_._1313290_._3_._CP005079_._CDS_._87343_._88554_._fwd

1372. O3 acetyl L serine hydrogen sulfide 2 amino 2 carboxyethyltransferase (modelB_rxn00649_c0)
   H2S + O Acetyl L serine → Acetate + L Cysteine  (cytosol_0)
   Genes: fig|1313290.3.peg.60

1373. 4 Phosphopantothenate L cysteine ligase (modelB_rxn09177_c0)
   CTP + L Cysteine + 4 phosphopantothenate → PPi + CMP + 2 H + R 4 Phosphopantothenoyl L cysteine  (cytosol_0)
   Genes: fig|1313290.3.peg.1519

1374. N R 4 Phosphopantothenoyl L cysteine carboxy lyase (modelB_rxn02341_c0)
   H + R 4 Phosphopantothenoyl L cysteine → CO2 + Phosphopantetheine  (cytosol_0)
   Genes: (RefSeq.1313290.3.CP005079.CDS.1451831.1452379.rev or (fig|1313290.3.peg.1518)) and (fig|1313290.3.peg.1519)

1375. ATP pantetheine 4 phosphate adenylyltransferase (modelB_rxn02175_c0)
   ATP + Phosphopantetheine ⇌ PPi + Dephospho CoA  (cytosol_0)
   Genes: (fig|1313290.3.peg.720) or (fig|1313290.3.peg.721)

1376. ATP dephospho CoA 3 phosphotransferase (modelB_rxn00100_c0)
   ATP + Dephospho CoA → ADP + CoA + H  (cytosol_0)
   Genes: (fig|1313290.3.peg.594) or RefSeq.1313290.3.CP005079.CDS.578227.578523.rev or (fig|1313290.3.peg.593) or RefSeq.1313290.3.CP005079.CDS.578520.578831.rev

1377. 4 Phosphopantothenate L cysteine ligase (modelB_rxn12512_c0)
   ATP + L Cysteine + 4 phosphopantothenate → PPi + AMP + 2 H + R 4 Phosphopantothenoyl L cysteine  (cytosol_0)
   Genes: fig|1313290.3.peg.1519

1378. S prenyl L cysteine oxygen oxidoreductase (modelB_rxn05089_c0)
   H2O + O2 + Prenyl L cysteine ⇌ H2O2 + L Cysteine + Prenal  (cytosol_0)
   Genes: RefSeq_._1313290_._3_._CP005079_._CDS_._1425623_._1426147_._rev

1379. GTP oxaloacetate carboxy lyase adding GTPphosphoenolpyruvate forming (modelB_rxn00305_c0)
   Oxaloacetate + GTP → CO2 + GDP + Phosphoenolpyruvate  (cytosol_0)
   Genes: RefSeq.1313290.3.CP005079.CDS.1451831.1452379.rev or (fig|1313290.3.peg.1518)

1380. S malate NAD oxidoreductase (modelB_rxn00248_c0)
   NAD + L Malate ⇌ NADH + Oxaloacetate + H  (cytosol_0)
   Genes: (RefSeq_._1313290_._3_._CP005079_._CDS_._276705_._276806_._fwd or RefSeq_._1313290_._3_._CP005079_._CDS_._276811_._277887_._fwd) or (RefSeq_._1313290_._3_._CP005079_._CDS_._276705_._276806_._fwd or RefSeq_._1313290_._3_._CP005079_._CDS_._276811_._277887_._fwd)

1381. oxaloacetate carboxy lyase pyruvate forming (modelB_rxn00162_c0)
   Oxaloacetate + H → CO2 + Pyruvate  (cytosol_0)
   Genes: (fig|1313290.3.peg.316) or (fig|1313290.3.peg.318) or (fig|1313290.3.peg.319) or (RefSeq.1313290.3.CP005079.CDS.1131977.1132927.rev or (fig|1313290.3.peg.1190))

1382. N2 D 1 carboxylethyl L lysine NADP oxidoreductase L lysine forming (modelB_rxn00314_c0)
   H2O + NADP + Lysopine ⇌ NADPH + Pyruvate + L Lysine + H  (cytosol_0)
   Genes: RefSeq.1313290.3.CP005079.CDS.1367893.1368666.rev or (fig|1313290.3.peg.1436)

1383. Acetyl CoA formate C acetyltransferase (modelB_rxn00157_c0)
   Acetyl CoA + Formate ⇌ CoA + Pyruvate  (cytosol_0)
   Genes: ((fig|1313290.3.peg.1798) or RefSeq.1313290.3.CP005079.CDS.1726124.1728361.fwd) or ((fig|1313290.3.peg.1295) or RefSeq.1313290.3.CP005079.CDS.1222727.1223470.rev)

1384. meso 2 6 diaminoheptanedioate carboxy lyase L lysine forming (modelB_rxn00313_c0)
   H + meso 2 6 Diaminopimelate ⇌ CO2 + L Lysine  (cytosol_0)
   Genes: (fig|1313290.3.peg.1605) or RefSeq.1313290.3.CP005079.CDS.1543763.1544935.fwd

1385. L Lysine NAD 6 oxidoreductase deaminating (modelB_rxn00309_c0)
   H2O + NAD + L Lysine ⇌ NADH + NH3 + H + Allysine  (cytosol_0)
   Genes: RefSeq_._1313290_._3_._CP005079_._CDS_._1540700_._1541485_._rev

1386. RXN0 6975c (modelB_rxn12633_c0)
   H2O + ala L asp L ⇌ L Alanine + L Aspartate  (cytosol_0)
   Genes: ((fig|1313290.3.peg.1654) or RefSeq.1313290.3.CP005079.CDS.1592275.1593027.rev or RefSeq.1313290.3.CP005079.CDS.721461.722231.rev or (fig|1313290.3.peg.757)) or (fig|1313290.3.peg.22)

1387. alanine racemase (modelB_rxn00283_c0)
   L Alanine ⇌ D Alanine  (cytosol_0)
   Genes: (fig|1313290.3.peg.206) or RefSeq.1313290.3.CP005079.CDS.195506.196474.fwd or (fig|1313290.3.peg.207) or RefSeq.1313290.3.CP005079.CDS.195346.195516.fwd or RefSeq.1313290.3.CP005079.CDS.1378040.1379110.fwd or (fig|1313290.3.peg.1449)

1388. isoheptadecanoyl lipoteichoic acid synthesis n24 unlinked D alanine substituted (modelB_rxn10319_c0)
   24 ATP + 24 D Alanine + Isoheptadecanoyllipoteichoic acid n24 linked unsubstituted → 24 PPi + 24 AMP + 48 H + Isoheptadecanoyllipoteichoic acid n24 linked D alanine substituted  (cytosol_0)
   Genes: unknown gene

1389. stearoyl lipoteichoic acid synthesis n24 unlinked D alanine substituted (modelB_rxn10318_c0)
   24 ATP + 24 D Alanine + Stearoyllipoteichoic acid n24 linked unsubstituted → 24 PPi + 24 AMP + 48 H + Stearoyllipoteichoic acid n24 linked D alanine substituted  (cytosol_0)
   Genes: unknown gene

1390. anteisoheptadecanoyl lipoteichoic acid synthesis n24 unlinked D alanine substituted (modelB_rxn10320_c0)
   24 ATP + 24 D Alanine + Anteisoheptadecanoyllipoteichoic acid n24 linked unsubstituted → 24 PPi + 24 AMP + 48 H + Anteisoheptadecanoyllipoteichoic acid n24 linked D alanine substituted  (cytosol_0)
   Genes: unknown gene

1391. D alanine D alanine ligase ADP forming (modelB_rxn00851_c0)
   ATP + 2 D Alanine → ADP + Phosphate + H + Ala  (cytosol_0)
   Genes: unknown gene

1392. RXN0 6978c (modelB_rxn12642_c0)
   H2O + Ala His ⇌ L Alanine + L Histidine  (cytosol_0)
   Genes: ((fig|1313290.3.peg.1654) or RefSeq.1313290.3.CP005079.CDS.1592275.1593027.rev or RefSeq.1313290.3.CP005079.CDS.721461.722231.rev or (fig|1313290.3.peg.757)) or (fig|1313290.3.peg.22)

1393. methionyl aminopeptidase (modelB_rxn12636_c0)
   H2O + H + met L ala L ⇌ L Alanine + L Methionine  (cytosol_0)
   Genes: ((fig|1313290.3.peg.1654) or RefSeq.1313290.3.CP005079.CDS.1592275.1593027.rev or RefSeq.1313290.3.CP005079.CDS.721461.722231.rev or (fig|1313290.3.peg.757)) or (fig|1313290.3.peg.22)

1394. UDP N acetylmuramate L alanine ligase ADP forming (modelB_rxn02286_c0)
   ATP + L Alanine + UDP MurNAc → ADP + Phosphate + H + UDP N acetylmuramoyl L alanine  (cytosol_0)
   Genes: unknown gene

1395. L aspartate ammonia ligase AMP forming (modelB_rxn00340_c0)
   ATP + NH3 + L Aspartate → PPi + AMP + 2 H + L Asparagine  (cytosol_0)
   Genes: fig|1313290.3.peg.1004

1396. IMP L aspartate ligase GDP forming (modelB_rxn00838_c0)
   GTP + L Aspartate + IMP → Phosphate + GDP + 2 H + Adenylosuccinate  (cytosol_0)
   Genes: RefSeq.1313290.3.CP005079.CDS.8452.9732.rev or (fig|1313290.3.peg.12)

1397. N6 1 2 dicarboxyethylAMP AMP lyase fumarate forming (modelB_rxn00800_c0)
   Adenylosuccinate ⇌ AMP + Fumarate  (cytosol_0)
   Genes: (RefSeq.1313290.3.CP005079.CDS.499217.500521.rev or (fig|1313290.3.peg.503)) or (RefSeq.1313290.3.CP005079.CDS.499217.500521.rev or (fig|1313290.3.peg.503))

1398. S malate hydro lyase fumarate forming (modelB_rxn00799_c0)
   L Malate ⇌ H2O + Fumarate  (cytosol_0)
   Genes: (fig|1313290.3.peg.285) or RefSeq.1313290.3.CP005079.CDS.277887.279254.fwd

1399. 1 5 Phosphoribosyl 5 amino 4 N succinocarboxamide imidazole AMP lyase (modelB_rxn03136_c0)
   SAICAR ⇌ H + Fumarate + AICAR  (cytosol_0)
   Genes: (RefSeq.1313290.3.CP005079.CDS.499217.500521.rev or (fig|1313290.3.peg.503)) or (RefSeq.1313290.3.CP005079.CDS.499217.500521.rev or (fig|1313290.3.peg.503))

1400. L Aspartate ammonia lyase (modelB_rxn00347_c0)
   L Aspartate ⇌ NH3 + Fumarate  (cytosol_0)
   Genes: (fig|1313290.3.peg.286) or RefSeq.1313290.3.CP005079.CDS.279290.280684.fwd

1401. N Formyl L aspartate amidohydrolase (modelB_rxn00376_c0)
   H2O + N Formyl L aspartate ⇌ L Aspartate + Formate  (cytosol_0)
   Genes: fig|1313290.3.peg.709

1402. formamidopyrimidine nucleoside triphosphate amidohydrolase (modelB_rxn03419_c0)
   H2O + Formamidopyrimidine nucleoside triphosphate ⇌ Formate + H + 2 5 Diaminopyrimidine nucleoside triphosphate  (cytosol_0)
   Genes: (fig|1313290.3.peg.441) or RefSeq.1313290.3.CP005079.CDS.436823.438502.rev

1403. propanoyl CoA formate C propanoyltransferase (modelB_rxn04794_c0)
   CoA + 2 Oxobutyrate ⇌ Formate + Propionyl CoA  (cytosol_0)
   Genes: (fig|1313290.3.peg.1798) or RefSeq.1313290.3.CP005079.CDS.1726124.1728361.fwd

1404. S lactate acetaldehyde lyase formate forming (modelB_rxn00542_c0)
   L Lactate ⇌ Formate + Acetaldehyde  (cytosol_0)
   Genes: (fig|1313290.3.peg.561) or RefSeq.1313290.3.CP005079.CDS.550347.551009.rev

1405. Acetaldehyde NAD oxidoreductase (modelB_rxn00506_c0)
   H2O + NAD + Acetaldehyde → NADH + Acetate + 2 H  (cytosol_0)
   Genes: RefSeq.1313290.3.CP005079.CDS.1262299.1263657.rev or (fig|1313290.3.peg.1334)

1406. ethanol NAD oxidoreductase (modelB_rxn00543_c0)
   NAD + Ethanol ⇌ NADH + H + Acetaldehyde  (cytosol_0)
   Genes: ((fig|1313290.3.peg.1319) or (fig|1313290.3.peg.997) or (fig|1313290.3.peg.996) or (fig|1313290.3.peg.995)) or ((fig|1313290.3.peg.1319) or (fig|1313290.3.peg.997) or (fig|1313290.3.peg.996) or (fig|1313290.3.peg.995))

1407. propanoyl CoA phosphate propanoyltransferase (modelB_rxn00670_c0)
   Phosphate + Propionyl CoA ⇌ CoA + Propionyl phosphate  (cytosol_0)
   Genes: RefSeq.1313290.3.CP005079.CDS.1530849.1531829.rev or (fig|1313290.3.peg.1595)

1408. ATP propanoate phosphotransferase (modelB_rxn00985_c0)
   ATP + Propionate ⇌ ADP + Propionyl phosphate  (cytosol_0)
   Genes: fig|1313290.3.peg.491

1409. acetyl CoA propanoyl CoA 2 C acetyltransferase (modelB_rxn00676_c0)
   Acetyl CoA + Propionyl CoA ⇌ CoA + 2 Methylacetoacetyl CoA  (cytosol_0)
   Genes: fig|1313290.3.peg.1308

1410. 2S 3S 3 hydroxy 2 methylbutanoyl CoA NAD oxidoreductase (modelB_rxn02933_c0)
   NADH + H + 2 Methylacetoacetyl CoA → NAD + 2 methyl 3 hydroxy butyryl CoA  (cytosol_0)
   Genes: unknown gene

1411. 2S 3S 3 Hydroxy 2 methylbutanoyl CoA hydro liase (modelB_rxn02934_c0)
   2 methyl 3 hydroxy butyryl CoA → H2O + Tiglyl CoA  (cytosol_0)
   Genes: unknown gene

1412. S 2 methylbutanoyl CoA oxygen 2 3 oxidoreductase (modelB_rxn02268_c0)
   2 H2O + 2 Tiglyl CoA → O2 + 2 2 Methylbutyryl CoA  (cytosol_0)
   Genes: unknown gene

1413. 2 methylbutanoyl CoA acyl carrier protein transferase (modelB_rxn05358_c0)
   2 Methylbutyryl CoA + ACP → CoA + H + 2 methylbutyryl ACP  (cytosol_0)
   Genes: unknown gene

1414. 4 methyl 3 oxo hexanoyl ACP malonyl acyl carrier protein C acyltransferase decarboxylating (modelB_rxn05359_c0)
   Malonyl acyl carrierprotein + 2 methylbutyryl ACP → CO2 + ACP + 4 methyl 3 oxo hexanoyl ACP  (cytosol_0)
   Genes: unknown gene

1415. CoA apo acyl carrier protein pantetheinephosphotransferase (modelB_rxn06023_c0)
   CoA + apo ACP ⇌ Adenosine 3 5 bisphosphate + ACP  (cytosol_0)
   Genes: fig|1313290.3.peg.1015

1416. Adenosine 3 5 bisphosphate 3 phosphohydrolase (modelB_rxn00137_c0)
   H2O + Adenosine 3 5 bisphosphate → Phosphate + AMP  (cytosol_0)
   Genes: unknown gene

1417. R08163 (modelB_rxn09456_c0)
   ocdca + ACP → H2O + Octadecanoyl ACP  (cytosol_0)
   Genes: unknown gene

1418. Fatty acid biosynthesis n C18 0 (modelB_rxn10954_c0)
   8 H2O + 16 NADP + 7 CO2 + 7 ACP + Octadecanoyl ACP → 16 NADPH + 15 H + Acetoacetyl ACP + 7 Malonyl acyl carrierprotein  (cytosol_0)
   Genes: unknown gene

1419. FabH (modelB_rxn08766_c0)
   CoA + CO2 + Acetoacetyl ACP → Acetyl CoA + Malonyl acyl carrierprotein  (cytosol_0)
   Genes: unknown gene

1420. butanoyl CoA acetyl CoA C butanoyltransferase (modelB_rxn00874_c0)
   Acetyl CoA + Butyryl CoA ⇌ CoA + 3 Oxohexanoyl CoA  (cytosol_0)
   Genes: (fig|1313290.3.peg.1308) or (fig|1313290.3.peg.1308)

1421. Acetyl CoA D glucosamine 1 phosphate N acetyltransferase (modelB_rxn03638_c0)
   Acetyl CoA + D Glucosamine1 phosphate → CoA + H + N Acetyl D glucosamine1 phosphate  (cytosol_0)
   Genes: (fig|1313290.3.peg.1327) and (fig|1313290.3.peg.1327)

1422. N Acetyl D glucosamine 1 phosphate 1 6 phosphomutase (modelB_rxn01505_c0)
   N Acetyl D glucosamine 6 phosphate ⇌ N Acetyl D glucosamine1 phosphate  (cytosol_0)
   Genes: (fig|1313290.3.peg.447) or RefSeq.1313290.3.CP005079.CDS.443523.444635.rev

1423. UTP N acetyl alpha D glucosamine 1 phosphate uridylyltransferase (modelB_rxn00293_c0)
   UTP + N Acetyl D glucosamine1 phosphate ⇌ PPi + UDP N acetylglucosamine  (cytosol_0)
   Genes: (fig|1313290.3.peg.1327) and (fig|1313290.3.peg.1327)

1424. UDP N acetyl D glucosamine 2 epimerase (modelB_rxn00292_c0)
   H2O + UDP N acetylglucosamine → UDP + N Acetyl D mannosamine  (cytosol_0)
   Genes: RefSeq_._1313290_._3_._CP005079_._CDS_._421099_._422223_._fwd

1425. ATP N acyl D mannosamine 6 phosphotransferase (modelB_rxn01951_c0)
   ATP + N Acetyl D mannosamine ⇌ ADP + H + N Acetylmannosamine 6 phosphate  (cytosol_0)
   Genes: (fig|1313290.3.peg.1641) or (fig|1313290.3.peg.863)

1426. N Acetyl D glucosamine 6 phosphate 2 epimerase (modelB_rxn01506_c0)
   N Acetyl D glucosamine 6 phosphate ⇌ N Acetylmannosamine 6 phosphate  (cytosol_0)
   Genes: RefSeq.1313290.3.CP005079.CDS.805320.806018.rev or (fig|1313290.3.peg.1656) or RefSeq.1313290.3.CP005079.CDS.1594242.1594913.fwd or (fig|1313290.3.peg.857)

1427. UDP N acetyl D glucosamine 4 epimerase (modelB_rxn00295_c0)
   UDP N acetylglucosamine ⇌ UDP N acetyl D galactosamine  (cytosol_0)
   Genes: RefSeq.1313290.3.CP005079.CDS.948923.949936.rev or (fig|1313290.3.peg.1017)

1428. TECA4S (modelB_rxn10197_c0)
   H2O + 30 UDP glucose + 30 UDP N acetyl D galactosamine → 30 UDP + 30 H + 30 UMP + tcam  (cytosol_0)
   Genes: unknown gene

1429. UDP N acetyl D glucosamine beta D glucuronosyl 1 3 beta D galactosyl 1 3 beta D galactosyl 1 4 beta D xylosyl proteoglycan (modelB_rxn07268_c0)
   UDP N acetylglucosamine + beta D Glucuronyl 1 3 D galactosylproteoglycan ⇌ UDP + alpha N Acetyl D glucosaminyl 1 4 beta D glucuronosyl 1 3 beta D galactosyl 1 3 beta D galactosyl 1 4 beta D xylosylproteoglycan  (cytosol_0)
   Genes: RefSeq_._1313290_._3_._CP005079_._CDS_._475190_._476281_._rev

1430. UDP N acetyl D glucosamine 2 epimerase (modelB_rxn00297_c0)
   UDP N acetylglucosamine ⇌ UDP N acetyl D mannosamine  (cytosol_0)
   Genes: RefSeq_._1313290_._3_._CP005079_._CDS_._421099_._422223_._fwd

1431. UDP N acetyl D glucosamine N acetyl alpha D muramyloyl L Ala gamma D Glu L Lys D Ala D Ala diphosphoundecaprenol 4 beta N acetylglucosaminlytransferase (modelB_rxn03933_c0)
   UDP N acetylglucosamine + MurAcoyl L Ala D gamma Glu L Lys D Ala D Ala diphospho undecaprenol ⇌ UDP + Undecaprenyl diphospho N acetylmuramoyl N acetylglucosamine L alanyl gamma D glutamyl L lysyl D alanyl D alanine  (cytosol_0)
   Genes: fig|1313290.3.peg.478

1432. isoheptadecanoyl lipoteichoic acid synthesis n24 linked N acetylglucosamine substituted (modelB_rxn10310_c0)
   24 UDP N acetylglucosamine + Isoheptadecanoyllipoteichoic acid n24 linked unsubstituted → 24 UDP + Isoheptadecanoyllipoteichoic acid n24 linked N acetyl D glucosamine  (cytosol_0)
   Genes: unknown gene

1433. anteisoheptadecanoyl lipoteichoic acid synthesis n24 linked N acetylglucosamine substituted (modelB_rxn10311_c0)
   24 UDP N acetylglucosamine + Anteisoheptadecanoyllipoteichoic acid n24 linked unsubstituted → 24 UDP + Anteisoheptadecanoyllipoteichoic acid n24 linked N acetyl D glucosamine  (cytosol_0)
   Genes: unknown gene

1434. stearoyl lipoteichoic acid synthesis n24 linked N acetylglucosamine substituted (modelB_rxn10309_c0)
   24 UDP N acetylglucosamine + Stearoyllipoteichoic acid n24 linked unsubstituted → 24 UDP + Stearoyllipoteichoic acid n24 linked N acetyl D glucosamine  (cytosol_0)
   Genes: unknown gene

1435. Lauroyl CoA acetyl CoA C acyltransferase (modelB_rxn06510_c0)
   Acetyl CoA + Lauroyl CoA ⇌ CoA + 3 Oxotetradecanoyl CoA  (cytosol_0)
   Genes: fig|1313290.3.peg.1308

1436. 5 methyl hexanoyl ACP malonyl acyl carrier protein C acyltransferase decarboxylating (modelB_rxn05388_c0)
   Malonyl acyl carrierprotein + 5 methyl hexanoyl ACP → CO2 + ACP + 7 methyl 3 oxo octanoyl ACP  (cytosol_0)
   Genes: unknown gene

1437. 3 methylbutanoyl CoA acyl carrier protein transferase (modelB_rxn05383_c0)
   Isovaleryl CoA + ACP → CoA + H + isovaleryl ACP  (cytosol_0)
   Genes: unknown gene

1438. 3 methylbutanoyl ACP malonyl acyl carrier protein C acyltransferase decarboxylating (modelB_rxn05384_c0)
   Malonyl acyl carrierprotein + isovaleryl ACP → CO2 + ACP + 5 methyl 3 oxo hexanoyl ACP  (cytosol_0)
   Genes: unknown gene

1439. 5 methyl 3 oxo hexanoyl ACP NADP oxidoreductase (modelB_rxn05385_c0)
   NADPH + H + 5 methyl 3 oxo hexanoyl ACP → NADP + 5 methyl 3 hydroxy hexanoyl ACP  (cytosol_0)
   Genes: unknown gene

1440. 5 methyl 3 hydroxy hexanoyl ACP hydro lyase (modelB_rxn05386_c0)
   5 methyl 3 hydroxy hexanoyl ACP → H2O + 5 methyl trans hex 2 enoyl ACP  (cytosol_0)
   Genes: unknown gene

1441. 5 methyl trans hex 2 enoyl ACP NADP oxidoreductase A specific (modelB_rxn05387_c0)
   NADPH + H + 5 methyl trans hex 2 enoyl ACP → NADP + 5 methyl hexanoyl ACP  (cytosol_0)
   Genes: unknown gene

1442. 7 methyl 3 oxo octanoyl ACP NADP oxidoreductase (modelB_rxn05389_c0)
   NADPH + H + 7 methyl 3 oxo octanoyl ACP → NADP + 7 methyl 3 hydroxy octanoyl ACP  (cytosol_0)
   Genes: unknown gene

1443. 7 methyl 3 hydroxy octanoyl ACP hydro lyase (modelB_rxn05390_c0)
   7 methyl 3 hydroxy octanoyl ACP → H2O + 7 methyl trans oct 2 enoyl ACP  (cytosol_0)
   Genes: unknown gene

1444. 7 methyl trans oct 2 enoyl ACP NADP oxidoreductase A specific (modelB_rxn05391_c0)
   NADPH + H + 7 methyl trans oct 2 enoyl ACP → NADP + 7 methyl octanoyl ACP  (cytosol_0)
   Genes: unknown gene

1445. 7 methyl octanoyl ACP malonyl acyl carrier protein C acyltransferase decarboxylating (modelB_rxn05392_c0)
   Malonyl acyl carrierprotein + 7 methyl octanoyl ACP → CO2 + ACP + 9 methyl 3 oxo decanoyl ACP  (cytosol_0)
   Genes: unknown gene

1446. 9 methyl 3 oxo decanoyl ACP NADP oxidoreductase (modelB_rxn05393_c0)
   NADPH + H + 9 methyl 3 oxo decanoyl ACP → NADP + 9 methyl 3 hydroxy decanoyl ACP  (cytosol_0)
   Genes: unknown gene

1447. 9 methyl 3 hydroxy decanoyl ACP hydro lyase (modelB_rxn05394_c0)
   9 methyl 3 hydroxy decanoyl ACP → H2O + 9 methyl trans dec 2 enoyl ACP  (cytosol_0)
   Genes: unknown gene

1448. 9 methyl trans dec 2 enoyl ACP NAD oxidoreductase A specific (modelB_rxn05441_c0)
   NADH + H + 9 methyl trans dec 2 enoyl ACP → NAD + 9 methyl decanoyl ACP  (cytosol_0)
   Genes: unknown gene

1449. 9 methyl decanoyl ACP malonyl acyl carrier protein C acyltransferase decarboxylating (modelB_rxn05396_c0)
   Malonyl acyl carrierprotein + 9 methyl decanoyl ACP → CO2 + ACP + 11 methyl 3 oxo dodecanoyl ACP  (cytosol_0)
   Genes: unknown gene

1450. 11 methyl 3 oxo dodecanoyl ACP NADP oxidoreductase (modelB_rxn05397_c0)
   NADPH + H + 11 methyl 3 oxo dodecanoyl ACP → NADP + 11 methyl 3 hydroxy dodecanoyl ACP  (cytosol_0)
   Genes: unknown gene

1451. 11 methyl 3 hydroxy dodecanoyl ACP hydro lyase (modelB_rxn05398_c0)
   11 methyl 3 hydroxy dodecanoyl ACP → H2O + 11 methyl trans dodec 2 enoyl ACP  (cytosol_0)
   Genes: unknown gene

1452. 11 methyl trans dodec 2 enoyl ACP NAD oxidoreductase A specific (modelB_rxn05442_c0)
   NADH + H + 11 methyl trans dodec 2 enoyl ACP → NAD + 11 methyl dodecanoyl ACP  (cytosol_0)
   Genes: unknown gene

1453. 11 methyl dodecanoyl ACP malonyl acyl carrier protein C acyltransferase decarboxylating (modelB_rxn05400_c0)
   Malonyl acyl carrierprotein + 11 methyl dodecanoyl ACP → CO2 + ACP + 13 methyl 3 oxo tetra decanoyl ACP  (cytosol_0)
   Genes: unknown gene

1454. 13 methyl 3 oxo tetra decanoyl ACP NADP oxidoreductase (modelB_rxn05401_c0)
   NADPH + H + 13 methyl 3 oxo tetra decanoyl ACP → NADP + 13 methyl 3 hydroxy tetra decanoyl ACP  (cytosol_0)
   Genes: unknown gene

1455. 13 methyl 3 hydroxy tetra decanoyl ACP hydro lyase (modelB_rxn05402_c0)
   13 methyl 3 hydroxy tetra decanoyl ACP → H2O + 13 methyl trans tetra dec 2 enoyl ACP  (cytosol_0)
   Genes: unknown gene

1456. 13 methyl trans tetra dec 2 enoyl ACP NAD oxidoreductase A specific (modelB_rxn05443_c0)
   NADH + H + 13 methyl trans tetra dec 2 enoyl ACP → NAD + 13 methyl tetra decanoyl ACP  (cytosol_0)
   Genes: unknown gene

1457. 13 methyl tetra decanoyl ACP malonyl acyl carrier protein C acyltransferase decarboxylating (modelB_rxn05404_c0)
   Malonyl acyl carrierprotein + 13 methyl tetra decanoyl ACP → CO2 + ACP + 15 methyl 3 oxo hexa decanoyl ACP  (cytosol_0)
   Genes: unknown gene

1458. 15 methyl 3 oxo hexa decanoyl ACP NADP oxidoreductase (modelB_rxn05405_c0)
   NADPH + H + 15 methyl 3 oxo hexa decanoyl ACP → NADP + 15 methyl 3 hydroxy hexa decanoyl ACP  (cytosol_0)
   Genes: unknown gene

1459. 15 methyl 3 hydroxy hexa decanoyl ACP hydro lyase (modelB_rxn05406_c0)
   15 methyl 3 hydroxy hexa decanoyl ACP → H2O + 15 methyl trans hexa dec 2 enoyl ACP  (cytosol_0)
   Genes: unknown gene

1460. 15 methyl trans hexa dec 2 enoyl ACP NADP oxidoreductase A specific (modelB_rxn05407_c0)
   NADPH + H + 15 methyl trans hexa dec 2 enoyl ACP → NADP + 15 methyl hexa decanoyl ACP  (cytosol_0)
   Genes: unknown gene

1461. 15 methyl hexa decanoyl ACP acyl carrier protein transferase (modelB_rxn05454_c0)
   CoA + 2 H + 15 methyl hexa decanoyl ACP → fa11coa + ACP  (cytosol_0)
   Genes: unknown gene

1462. isoheptadecanoyl 1 acylglycerol 3 phosphate O acyltransferase (modelB_rxn10214_c0)
   fa11coa + 1 isoheptadecanoyl sn glycerol 3 phosphate → CoA + H + 1 2 diisoheptadecanoyl sn glycerol 3 phosphate  (cytosol_0)
   Genes: unknown gene

1463. isoheptadecanoyl Diacylglycerol kinase (modelB_rxn10253_c0)
   ATP + 1 2 Diisoheptadecanoyl sn glycerol ⇌ ADP + 1 2 diisoheptadecanoyl sn glycerol 3 phosphate  (cytosol_0)
   Genes: RefSeq.1313290.3.CP005079.CDS.538627.538995.rev or (fig|1313290.3.peg.546)

1464. isoheptadecanoyl phosphatidate cytidylyltransferase (modelB_rxn10220_c0)
   CTP + 1 2 diisoheptadecanoyl sn glycerol 3 phosphate ⇌ PPi + H + CDP 1 2 diisoheptadecanoylglycerol  (cytosol_0)
   Genes: (fig|1313290.3.peg.195) or RefSeq.1313290.3.CP005079.CDS.184803.185570.fwd

1465. isoheptadecanoyl CDPdiacylglycerol sn glycerol 3 phosphate 3 phosphatidyltransferase (modelB_rxn10259_c0)
   Glycerol 3 phosphate + CDP 1 2 diisoheptadecanoylglycerol ⇌ CMP + Diisoheptadecanoylphosphatidylglycerophosphate  (cytosol_0)
   Genes: RefSeq.1313290.3.CP005079.CDS.202007.202600.fwd or (fig|1313290.3.peg.212)

1466. isoheptadecanoyl Phosphatidylglycerophosphate phosphohydrolase (modelB_rxn10265_c0)
   H2O + Diisoheptadecanoylphosphatidylglycerophosphate → Phosphate + H + Diisoheptadecanoylphosphatidylglycerol  (cytosol_0)
   Genes: RefSeq_._1313290_._3_._CP005079_._CDS_._630441_._630929_._rev

1467. isoheptadecanoyl CDPdiacylglycerol serine O phosphatidyltransferase (modelB_rxn10226_c0)
   L Serine + CDP 1 2 diisoheptadecanoylglycerol → CMP + 2 H + Diisoheptadecanoylphosphatidylserine  (cytosol_0)
   Genes: unknown gene

1468. isoheptadecanoyl phosphatidylserine decarboxylase (modelB_rxn10232_c0)
   2 H + Diisoheptadecanoylphosphatidylserine → CO2 + Diisoheptadecanoylphosphatidylethanolamine  (cytosol_0)
   Genes: unknown gene

1469. isoheptadecanoyl glycerol 3 phosphate O acyltransferase (modelB_rxn10205_c0)
   Glycerol 3 phosphate + fa11coa → CoA + 1 isoheptadecanoyl sn glycerol 3 phosphate  (cytosol_0)
   Genes: unknown gene

1470. 6 methyl octanoyl ACP malonyl acyl carrier protein C acyltransferase decarboxylating (modelB_rxn05367_c0)
   Malonyl acyl carrierprotein + 6 methyl octanoyl ACP → CO2 + ACP + 8 methyl 3 oxo decanoyl ACP  (cytosol_0)
   Genes: unknown gene

1471. 8 methyl 3 oxo decanoyl ACP NADP oxidoreductase (modelB_rxn05368_c0)
   NADPH + H + 8 methyl 3 oxo decanoyl ACP → NADP + 8 methyl 3 hydroxy decanoyl ACP  (cytosol_0)
   Genes: unknown gene

1472. 8 methyl 3 hydroxy decanoyl ACP hydro lyase (modelB_rxn05369_c0)
   8 methyl 3 hydroxy decanoyl ACP → H2O + 8 methyl trans dec 2 enoyl ACP  (cytosol_0)
   Genes: unknown gene

1473. 8 methyl trans dec 2 enoyl ACP NAD oxidoreductase A specific (modelB_rxn05435_c0)
   NADH + H + 8 methyl trans dec 2 enoyl ACP → NAD + 8 methyl decanoyl ACP  (cytosol_0)
   Genes: unknown gene

1474. 8 methyl decanoyl ACP malonyl acyl carrier protein C acyltransferase decarboxylating (modelB_rxn05371_c0)
   Malonyl acyl carrierprotein + 8 methyl decanoyl ACP → CO2 + ACP + 10 methyl 3 oxo dodecanoyl ACP  (cytosol_0)
   Genes: unknown gene

1475. 10 methyl 3 oxo dodecanoyl ACP NADP oxidoreductase (modelB_rxn05372_c0)
   NADPH + H + 10 methyl 3 oxo dodecanoyl ACP → NADP + 10 methyl 3 hydroxy dodecanoyl ACP  (cytosol_0)
   Genes: unknown gene

1476. 10 methyl 3 hydroxy dodecanoyl ACP hydro lyase (modelB_rxn05373_c0)
   10 methyl 3 hydroxy dodecanoyl ACP → H2O + 10 methyl trans dodec 2 enoyl ACP  (cytosol_0)
   Genes: unknown gene

1477. 10 methyl trans dodec 2 enoyl ACP NADP oxidoreductase A specific (modelB_rxn05374_c0)
   NADPH + H + 10 methyl trans dodec 2 enoyl ACP → NADP + 10 methyl dodecanoyl ACP  (cytosol_0)
   Genes: unknown gene

1478. 10 methyl dodecanoyl ACP malonyl acyl carrier protein C acyltransferase decarboxylating (modelB_rxn05375_c0)
   Malonyl acyl carrierprotein + 10 methyl dodecanoyl ACP → CO2 + ACP + 12 methyl 3 oxo tetra decanoyl ACP  (cytosol_0)
   Genes: unknown gene

1479. 12 methyl 3 oxo tetra decanoyl ACP NADP oxidoreductase (modelB_rxn05376_c0)
   NADPH + H + 12 methyl 3 oxo tetra decanoyl ACP → NADP + 12 methyl 3 hydroxy tetra decanoyl ACP  (cytosol_0)
   Genes: unknown gene

1480. 12 methyl 3 hydroxy tetra decanoyl ACP hydro lyase (modelB_rxn05377_c0)
   12 methyl 3 hydroxy tetra decanoyl ACP → H2O + 12 methyl trans tetra dec 2 enoyl ACP  (cytosol_0)
   Genes: unknown gene

1481. 12 methyl trans tetra dec 2 enoyl ACP NAD oxidoreductase A specific (modelB_rxn05437_c0)
   NADH + H + 12 methyl trans tetra dec 2 enoyl ACP → NAD + 12 methyl tetra decanoyl ACP  (cytosol_0)
   Genes: unknown gene

1482. 12 methyl tetra decanoyl ACP malonyl acyl carrier protein C acyltransferase decarboxylating (modelB_rxn05379_c0)
   Malonyl acyl carrierprotein + 12 methyl tetra decanoyl ACP → CO2 + ACP + 14 methyl 3 oxo hexa decanoyl ACP  (cytosol_0)
   Genes: unknown gene

1483. 14 methyl 3 oxo hexa decanoyl ACP NADP oxidoreductase (modelB_rxn05380_c0)
   NADPH + H + 14 methyl 3 oxo hexa decanoyl ACP → NADP + 14 methyl 3 hydroxy hexa decanoyl ACP  (cytosol_0)
   Genes: unknown gene

1484. 14 methyl 3 hydroxy hexa decanoyl ACP hydro lyase (modelB_rxn05381_c0)
   14 methyl 3 hydroxy hexa decanoyl ACP → H2O + 14 methyl trans hexa dec 2 enoyl ACP  (cytosol_0)
   Genes: unknown gene

1485. 14 methyl trans hexa dec 2 enoyl ACP NADP oxidoreductase A specific (modelB_rxn05382_c0)
   NADPH + H + 14 methyl trans hexa dec 2 enoyl ACP → NADP + 14 methyl hexa decanoyl ACP  (cytosol_0)
   Genes: unknown gene

1486. 14 methyl hexa decanoyl ACP acyl carrier protein transferase (modelB_rxn05452_c0)
   CoA + 2 H + 14 methyl hexa decanoyl ACP → fa12coa + ACP  (cytosol_0)
   Genes: unknown gene

1487. anteisoheptadecanoyl glycerol 3 phosphate O acyltransferase (modelB_rxn10206_c0)
   Glycerol 3 phosphate + fa12coa → CoA + 1 anteisoheptadecanoyl sn glycerol 3 phosphate  (cytosol_0)
   Genes: unknown gene

1488. anteisoheptadecanoyl 1 acylglycerol 3 phosphate O acyltransferase (modelB_rxn10215_c0)
   fa12coa + 1 anteisoheptadecanoyl sn glycerol 3 phosphate → CoA + H + 1 2 dianteisoheptadecanoyl sn glycerol 3 phosphate  (cytosol_0)
   Genes: unknown gene

1489. anteisoheptadecanoyl Diacylglycerol kinase (modelB_rxn10254_c0)
   ATP + 1 2 Dianteisoheptadecanoyl sn glycerol ⇌ ADP + 1 2 dianteisoheptadecanoyl sn glycerol 3 phosphate  (cytosol_0)
   Genes: RefSeq.1313290.3.CP005079.CDS.538627.538995.rev or (fig|1313290.3.peg.546)

1490. anteisoheptadecanoyl phosphatidate cytidylyltransferase (modelB_rxn10221_c0)
   CTP + 1 2 dianteisoheptadecanoyl sn glycerol 3 phosphate ⇌ PPi + H + CDP 1 2 dianteisoheptadecanoylglycerol  (cytosol_0)
   Genes: (fig|1313290.3.peg.195) or RefSeq.1313290.3.CP005079.CDS.184803.185570.fwd

1491. anteisoheptadecanoyl CDPdiacylglycerol sn glycerol 3 phosphate 3 phosphatidyltransferase (modelB_rxn10260_c0)
   Glycerol 3 phosphate + CDP 1 2 dianteisoheptadecanoylglycerol ⇌ CMP + Dianteisoheptadecanoylphosphatidylglycerophosphate  (cytosol_0)
   Genes: RefSeq.1313290.3.CP005079.CDS.202007.202600.fwd or (fig|1313290.3.peg.212)

1492. anteisoheptadecanoyl Phosphatidylglycerophosphate phosphohydrolase (modelB_rxn10266_c0)
   H2O + Dianteisoheptadecanoylphosphatidylglycerophosphate → Phosphate + H + Dianteisoheptadecanoylphosphatidylglycerol  (cytosol_0)
   Genes: RefSeq_._1313290_._3_._CP005079_._CDS_._630441_._630929_._rev

1493. anteisoheptadecanoyl CDPdiacylglycerol serine O phosphatidyltransferase (modelB_rxn10227_c0)
   L Serine + CDP 1 2 dianteisoheptadecanoylglycerol → CMP + 2 H + Dianteisoheptadecanoylphosphatidylserine  (cytosol_0)
   Genes: unknown gene

1494. anteisoheptadecanoyl phosphatidylserine decarboxylase (modelB_rxn10233_c0)
   2 H + Dianteisoheptadecanoylphosphatidylserine → CO2 + Dianteisoheptadecanoylphosphatidylethanolamine  (cytosol_0)
   Genes: unknown gene

1495. 4 methyl hexanoyl ACP malonyl acyl carrier protein C acyltransferase decarboxylating (modelB_rxn05363_c0)
   Malonyl acyl carrierprotein + 4 methyl hexanoyl ACP → CO2 + ACP + 6 methyl 3 oxo octanoyl ACP  (cytosol_0)
   Genes: unknown gene

1496. 6 methyl 3 oxo octanoyl ACP NADP oxidoreductase (modelB_rxn05364_c0)
   NADPH + H + 6 methyl 3 oxo octanoyl ACP → NADP + 6 methyl 3 hydroxy octanoyl ACP  (cytosol_0)
   Genes: unknown gene

1497. 6 methyl 3 hydroxy octanoyl ACP hydro lyase (modelB_rxn05365_c0)
   6 methyl 3 hydroxy octanoyl ACP → H2O + 6 methyl trans oct 2 enoyl ACP  (cytosol_0)
   Genes: unknown gene

1498. 6 methyl trans oct 2 enoyl ACP NAD oxidoreductase A specific (modelB_rxn05434_c0)
   NADH + H + 6 methyl trans oct 2 enoyl ACP → NAD + 6 methyl octanoyl ACP  (cytosol_0)
   Genes: unknown gene

1499. 4 methyl 3 oxo hexanoyl ACP NADP oxidoreductase (modelB_rxn05360_c0)
   NADPH + H + 4 methyl 3 oxo hexanoyl ACP → NADP + 4 methyl 3 hydroxy hexanoyl ACP  (cytosol_0)
   Genes: unknown gene

1500. 4 methyl 3 hydroxy hexanoyl ACP hydro lyase (modelB_rxn05361_c0)
   4 methyl 3 hydroxy hexanoyl ACP → H2O + 4 methyl trans hex 2 enoyl ACP  (cytosol_0)
   Genes: unknown gene